# De Novo Triacylglycerol Biosynthesis TG(10:0/a-15:0/i-24:0) (SMP0108802, PW109845)

Organism: Bos taurus
Category: Metabolic
Propagated by homology from PW032878

## Reactions and transport
1. NADH + Dihydroxyacetone phosphate + Hydrogen Ion => NAD + Glycerol 3-phosphate; enzyme: Glycerol-3-phosphate dehydrogenase [NAD(+)], cytoplasmic (GPD1)
2. Decanoyl-CoA + Glycerol 3-phosphate => Coenzyme A + LPA(10:0/0:0); enzyme: Dihydroxyacetone phosphate acyltransferase (GNPAT)
3. Transport: LPA(10:0/0:0) [Mitochondrial Outer Membrane] => LPA(10:0/0:0) [Endoplasmic Reticulum Membrane]
4. Anteisopentadecanoyl-CoA + LPA(10:0/0:0) => Coenzyme A + PA(10:0/a-15:0); enzyme: 1-acyl-sn-glycerol-3-phosphate acyltransferase alpha (AGPAT1)
5. Water + PA(10:0/a-15:0) => DG(10:0/a-15:0/0:0) + Phosphate; enzyme: Lipin 1 (LPIN1)
6. Isotetracosanoyl-CoA + DG(10:0/a-15:0/0:0) => Coenzyme A + TG(10:0/a-15:0/i-24:0); enzyme: Diacylglycerol O-acyltransferase 1 (DGAT1)

## Linked pathways
Glycolysis via Dihydroxyacetone phosphate

## Proteins
Glycerol-3-phosphate dehydrogenase [NAD(+)], cytoplasmic (GPD1, Q5EA88); Dihydroxyacetone phosphate acyltransferase (GNPAT, A4IF87); Lipin 1 (LPIN1, E1BPE8); Diacylglycerol O-acyltransferase 1 (DGAT1, Q8MK44); 1-acyl-sn-glycerol-3-phosphate acyltransferase alpha (AGPAT1, Q95JH2)

## Metabolites
Anteisopentadecanoyl-CoA; Coenzyme A; DG(10:0/a-15:0/0:0); Decanoyl-CoA; Dihydroxyacetone phosphate; Glycerol 3-phosphate; Hydrogen Ion; Isotetracosanoyl-CoA; LPA(10:0/0:0); NAD; NADH; PA(10:0/a-15:0); Phosphate; TG(10:0/a-15:0/i-24:0); Water

## Description
A triglyceride (TG, triacylglycerol, TAG, or triacylglyceride) is an ester derived from glycerol and three fatty acids. Triglycerides are the main constituents of body fat in humans and other animals, as well as vegetable fat. They are also present in the blood to enable the bidirectional transference of adipose fat and blood glucose from the liver, and are a major component of human skin oils (Wikipedia). De novo biosynthesis of triglycerides is also known as the phosphatidic acid pathway, and it is mainly associated with the liver and adipose tissue. All membrane-localized enzymes are coloured dark green in the image. First, dihydroxyacetone phosphate (or glycerone phosphate) from glycolysis is used by the cytosolic enzyme glycerol-3-phosphate dehydrogenase [NAD(+)] to synthesize sn-glycerol 3-phosphate. Second, the mitochondrial outer membrane enzyme glycerol-3-phosphate acyltransferase esterifies an acyl-group to the sn-1 position of sn-glycerol 3-phosphate to form 1-acyl-sn-glycerol 3-phosphate (lysophosphatidic acid or LPA). The next three steps are localized to the endoplasmic reticulum membrane. The enzyme 1-acyl-sn-glycerol-3-phosphate acyltransferase converts LPA into phosphatidic acid (1,2-diacyl-sn-glycerol 3-phosphate) by esterifying an acyl-group to the sn-2 position of the glycerol backbone. Next, magnesium-dependent phosphatidate phosphatase catalyzes the conversion of phosphatidic acid into diacylglycerol. Last, the enzyme diacylglycerol O-acyltransferase synthesizes triacylglycerol from diacylglycerol and a fatty acyl-CoA.

## References
PMID 8944226